De Novo Triacylglycerol Biosynthesis TG(i-21:0/i-21:0/8:0) (SMP0041503, PW042407)

Organism: Homo sapiens
Category: Metabolic

Description:
A triglyceride (TG, triacylglycerol, TAG, or triacylglyceride) is an ester derived from glycerol and three fatty acids. Triglycerides are the main constituents of body fat in humans and other animals, as well as vegetable fat. They are also present in the blood to enable the bidirectional transference of adipose fat and blood glucose from the liver, and are a major component of human skin oils. (Wikipedia) De novo biosynthesis of triglycerides is also known as the phosphatidic acid pathway, and it is mainly associated with the liver and adipose tissue. All membrane-localized enzymes are coloured dark green in the image. First, dihydroxyacetone phosphate (or glycerone phosphate) from glycolysis is used by the cytosolic enzyme glycerol-3-phosphate dehydrogenase [NAD(+)] to synthesize sn-glycerol 3-phosphate. Second, the mitochondrial outer membrane enzyme glycerol-3-phosphate acyltransferase esterifies an acyl-group to the sn-1 position of sn-glycerol 3-phosphate to form 1-acyl-sn-glycerol 3-phosphate (lysophosphatidic acid or LPA). The next three steps are localized to the endoplasmic reticulum membrane. The enzyme 1-acyl-sn-glycerol-3-phosphate acyltransferase converts LPA into phosphatidic acid (1,2-diacyl-sn-glycerol 3-phosphate) by esterifying an acyl-group to the sn-2 position of the glycerol backbone. Next, magnesium-dependent phosphatidate phosphatase catalyzes the conversion of phosphatidic acid into diacylglycerol. Last, the enzyme diacylglycerol O-acyltransferase synthesizes triacylglycerol from diacylglycerol and a fatty acyl-CoA.

Proteins:
Glycerol-3-phosphate acyltransferase 1, mitochondrial (GPAM, Q9HCL2); Glycerol-3-phosphate dehydrogenase [NAD(+)], cytoplasmic (GPD1, P21695); 1-acyl-sn-glycerol-3-phosphate acyltransferase alpha (AGPAT1, Q99943); Diacylglycerol O-acyltransferase 1 (DGAT1, O75907); Phosphatidate phosphatase LPIN1 (LPIN1, Q14693)

Metabolites:
Coenzyme A; DG(i-21:0/i-21:0/0:0); Dihydroxyacetone phosphate; Glycerol 3-phosphate; Hydrogen Ion; Isoheneicosanoyl-CoA; LPA(i-21:0/0:0); NAD; NADH; Octanoyl-CoA; PA(i-21:0/i-21:0); Phosphate; TG(i-21:0/i-21:0/8:0); Water

Steps:
1. NADH + Dihydroxyacetone phosphate + Hydrogen Ion => NAD + Glycerol 3-phosphate; catalyst: Glycerol-3-phosphate dehydrogenase [NAD(+)], cytoplasmic (GPD1)
2. Isoheneicosanoyl-CoA + Glycerol 3-phosphate => Coenzyme A + LPA(i-21:0/0:0); catalyst: Glycerol-3-phosphate acyltransferase 1, mitochondrial (GPAM)
3. Isoheneicosanoyl-CoA + LPA(i-21:0/0:0) => Coenzyme A + PA(i-21:0/i-21:0); catalyst: 1-acyl-sn-glycerol-3-phosphate acyltransferase alpha (AGPAT1)
4. Water + PA(i-21:0/i-21:0) => DG(i-21:0/i-21:0/0:0) + Phosphate; catalyst: Phosphatidate phosphatase LPIN1 (LPIN1)
5. DG(i-21:0/i-21:0/0:0) + Octanoyl-CoA => Coenzyme A + TG(i-21:0/i-21:0/8:0); catalyst: Diacylglycerol O-acyltransferase 1 (DGAT1)

Linked pathways:
Glycolysis via Dihydroxyacetone phosphate

References:
PMID 18238778, PMID 21873652, PMID 16214399, PMID 8944226, PMID 24549054, PMID 7772607, PMID 14702039, PMID 17974005